Starch and sucrose metabolism in Frigoribacterium sp. Leaf8
Subsystem of Frigoribacterium sp. Leaf8 (dtriadis/ModelSEEDpy), a genome-scale metabolic model of Frigoribacterium sp. Leaf8. It holds 9 reactions and 11 genes.
The model file names no subsystems; reactions are grouped by the subsystem or pathway that their identifiers have in BiGG, VMH, KEGG or MetaCyc, so a group may be only a fragment of its pathway.

- H2O + Maltose => 2 D-Glucose in the cytosol. maltose glucohydrolase (EC 3.2.1.20), encoded by ASL10_RS04090 or ASL10_RS06135 or ASL10_RS09310.
- Phosphate + TRHL <=> D-Glucose + beta-D-Glucose 1-phosphate in the cytosol. alpha,alpha-Trehalose:orthophosphate beta-D-glucosyltransferase (EC 2.4.1.64), encoded by ASL10_RS04385 and ASL10_RS04385.
- Phosphate + Maltose <=> D-Glucose + beta-D-Glucose 1-phosphate in the cytosol. Maltose:phosphate 1-beta-D-glucosyltransferase (EC 2.4.1.8), encoded by ASL10_RS04385.
- beta-D-Glucose 1-phosphate <=> beta-D-Glucose 6-phosphate in the cytosol. beta-D-Glucose 1-phosphate 1,6-phosphomutase (EC 5.4.2.6), encoded by ASL10_RS04390.
- Maltose <=> TRHL in the cytosol. Maltose alpha-D-glucosylmutase (EC 5.4.99.16), encoded by ASL10_RS05535.
- ATP + Glucose-1-phosphate => PPi + ADPglucose in the cytosol. ATP:alpha-D-glucose-1-phosphate adenylyltransferase (EC 2.7.7.27), encoded by ASL10_RS05560.
- H2O + Trehalose 6-phosphate => Phosphate + TRHL in the cytosol. Trehalose-6-phosphate phosphohydrolase (EC 3.1.3.12), encoded by ASL10_RS08245.
- H2O + 6-Phosphosucrose <=> D-glucose-6-phosphate + D-Fructose in the cytosol. Sucrose 6-phosphate fructohydrolase (EC 3.2.1.26), encoded by ASL10_RS00785.
- H2O + CELB => 2 D-Glucose in the cytosol. cellobiose glucohydrolase (EC 3.2.1.21, 3.2.1.74), encoded by ASL10_RS11060 or ASL10_RS13895.

Genes: ASL10_RS04090, ASL10_RS06135, ASL10_RS09310, ASL10_RS05535, ASL10_RS05560, ASL10_RS04385, ASL10_RS08245, ASL10_RS04390, ASL10_RS00785, ASL10_RS11060, ASL10_RS13895